# Metabolic pathways - Pseudomonas aeruginosa NCGM2.S1 (part 8 of 11)
KEGG pathway pnc01100
Organism: Pseudomonas aeruginosa NCGM2.S1 (Prokaryotes > Bacteria > other Gammaproteobacteria > Pseudomonas)
Projected from a reference pathway through KEGG orthologs, so not all of it need apply to this organism.

Further reactions:
  Malonyl-[acyl-carrier protein] + Hexadecanoyl-[acp] <=> 3-Oxostearoyl-[acp]. Hexadecanoyl-[acp] + Malonyl-[acyl-carrier protein] <=> 3-Oxostearoyl-[acp] + Acyl-carrier protein + CO2 (R07762, EC 2.3.1.179, 2.3.1.41). Catalysed by 3-oxoacyl-[acyl-carrier-protein] synthase I: NCGM2_0103, fabB; 3-oxoacyl-[acyl-carrier-protein] synthase II: fabF2, fabF1.
  3-Oxostearoyl-[acp] <=> (3R)-3-Hydroxyoctadecanoyl-[acyl-carrier protein]. 3-Oxostearoyl-[acp] + NADPH + H+ <=> (3R)-3-Hydroxyoctadecanoyl-[acyl-carrier protein] + NADP+ (R07763, EC 1.1.1.100). Catalysed by 3-oxoacyl-[acyl-carrier protein] reductase: fabG, NCGM2_2355.
  (3R)-3-Hydroxyoctadecanoyl-[acyl-carrier protein] <=> (2E)-Octadecenoyl-[acp]. (3R)-3-Hydroxyoctadecanoyl-[acyl-carrier protein] <=> (2E)-Octadecenoyl-[acp] + H2O (R07764, EC 2.3.1.-, 4.2.1.-). Catalysed by 3-hydroxyacyl-[acyl-carrier-protein] dehydratase: fabZ.
  (2E)-Octadecenoyl-[acp] <=> Octadecanoyl-[acyl-carrier protein]. (2E)-Octadecenoyl-[acp] + NADH + H+ <=> Octadecanoyl-[acyl-carrier protein] + NAD+ (R07765, EC 1.3.1.9). Catalysed by enoyl-[acyl-carrier protein] reductase I: fabI.
  Retinol <=> Retinal. Retinol + NAD+ <=> Retinal + NADH + H+ (R02124, EC 1.1.1.1). Catalysed by S-(hydroxymethyl)glutathione dehydrogenase / alcohol dehydrogenase: adhC (NCGM2_4760); alcohol dehydrogenase, propanol-preferring: adhA (NCGM2_6201).
  CoA <=> Acyl-carrier protein. CoA + Apo-[acyl-carrier protein] <=> Adenosine 3',5'-bisphosphate + Acyl-carrier protein (R01625, EC 2.7.8.7). Catalysed by enterobactin synthetase component D / holo-[acyl-carrier protein] synthase: pcpS (NCGM2_2038).
  Acyl-carrier protein <=> Pantetheine 4'-phosphate. Acyl-carrier protein + H2O <=> Pantetheine 4'-phosphate + Apo-[acyl-carrier protein] (R01623, EC 3.1.4.14). Catalysed by acyl carrier protein phosphodiesterase: NCGM2_1251.
  Pantetheine 4'-phosphate <=> Dephospho-CoA. Dephospho-CoA + H2O <=> Pantetheine 4'-phosphate + AMP (R03036, EC 3.6.1.9). Catalysed by nucleoside triphosphate diphosphatase: mazG (NCGM2_1718).
  Acetoacetyl-CoA <=> Acetoacetate. Succinyl-CoA + Acetoacetate <=> Succinate + Acetoacetyl-CoA (R00410, EC 2.8.3.5). Catalysed by 3-oxoacid CoA-transferase subunit A: scoA (NCGM2_2973); 3-oxoacid CoA-transferase subunit B: scoB (NCGM2_2974).
  Acetoacetyl-CoA <=> Acetoacetate. ATP + Acetoacetate + CoA <=> AMP + Diphosphate + Acetoacetyl-CoA (R01357, EC 6.2.1.16). Catalysed by acetoacetyl-CoA synthetase: acsA (NCGM2_2971).
  Acetoacetyl-CoA <=> (S)-3-Hydroxybutanoyl-CoA. (S)-3-Hydroxybutanoyl-CoA + NADP+ <=> Acetoacetyl-CoA + NADPH + H+ (R01976, EC 1.1.1.157). Catalysed by 3-hydroxybutyryl-CoA dehydrogenase: paaH.
  (S)-3-Hydroxybutanoyl-CoA <=> (R)-3-Hydroxybutanoyl-CoA (R03276, EC 5.1.2.3). Catalysed by 3-hydroxyacyl-CoA dehydrogenase / enoyl-CoA hydratase / 3-hydroxybutyryl-CoA epimerase: fadB; 3-hydroxyacyl-CoA dehydrogenase / enoyl-CoA hydratase / 3-hydroxybutyryl-CoA epimerase / enoyl-CoA isomerase: fadB.
  (R)-3-Hydroxybutanoyl-CoA <=> Poly-beta-hydroxybutyrate. n (R)-3-Hydroxybutanoyl-CoA <=> Poly-beta-hydroxybutyrate + n CoA (R04254, EC 2.3.1.304). Catalysed by poly[(R)-3-hydroxyalkanoate] polymerase subunit PhaC: phaC2 (NCGM2_0453), phaC1 (NCGM2_0455).
  Crotonoyl-CoA <=> Butanoyl-CoA. Butanoyl-CoA + NAD+ <=> Crotonoyl-CoA + NADH + H+ (R01171, EC 1.3.1.44). Catalysed by enoyl-[acyl-carrier protein] reductase / trans-2-enoyl-CoA reductase (NAD+): NCGM2_4062.
  3-Oxopropanoate <=> beta-Alanine. L-Alanine + 3-Oxopropanoate <=> Pyruvate + beta-Alanine (R00907, EC 2.6.1.18). Catalysed by beta-alanine--pyruvate transaminase: aptA (NCGM2_0136), bioA (NCGM2_6078).
  Propanoyl-CoA <=> Propanoyl phosphate. Propanoyl-CoA + Orthophosphate <=> Propanoyl phosphate + CoA (R00921, EC 2.3.1.8). Catalysed by phosphate acetyltransferase: pta.
  Propanoyl-CoA <=> 2-Methylacetoacetyl-CoA. Propanoyl-CoA + Acetyl-CoA <=> CoA + 2-Methylacetoacetyl-CoA (R00927, EC 2.3.1.16). Catalysed by acetyl-CoA acyltransferase: phaA, fadA, NCGM2_4592.
  Propanoyl-CoA <=> Enzyme N6-(S-propyldihydrolipoyl)lysine. Propanoyl-CoA + Enzyme N6-(dihydrolipoyl)lysine <=> CoA + Enzyme N6-(S-propyldihydrolipoyl)lysine (R10998, EC 2.3.1.168). Catalysed by 2-oxoisovalerate dehydrogenase E2 component (dihydrolipoyl transacylase): bkdB, NCGM2_4553.
  2,5-Dichloro-4-oxohex-2-enedioate <=> 2,5-Dichloro-carboxymethylenebut-2-en-4-olide. 2,5-Dichloro-carboxymethylenebut-2-en-4-olide + H2O <=> 2,5-Dichloro-4-oxohex-2-enedioate (R06835, EC 3.1.1.45). Catalysed by carboxymethylenebutenolidase: ysgA (NCGM2_3699).
  Fumarate <=> L-Aspartate. L-Aspartate <=> Fumarate + Ammonia (R00490, EC 4.3.1.1). Catalysed by aspartate ammonia-lyase: aspA (NCGM2_6203).
  L-Glutamate <=> L-Glutamine. L-Glutamine + H2O <=> L-Glutamate + Ammonia (R00256, EC 3.5.1.2, 3.5.1.38, 6.3.5.5). Catalysed by glutaminase: glsA (NCGM2_2529); carbamoyl-phosphate synthase large subunit: carB; carbamoyl-phosphate synthase small subunit: carA; glutamin-(asparagin-)ase: ansB (NCGM2_2225).
  2-Oxoglutaramate <=> 2-Oxoglutarate. 2-Oxoglutaramate + H2O <=> 2-Oxoglutarate + Ammonia (R00269, EC 3.5.1.3). Catalysed by omega-amidase: yafV (NCGM2_4984).
  L-Glutamate <=> D-Glutamate (R00260, EC 5.1.1.3). Catalysed by glutamate racemase: murI (NCGM2_0925).
  2-Oxoglutarate <=> L-Glutamate. 2 L-Glutamate + NADP+ <=> L-Glutamine + 2-Oxoglutarate + NADPH + H+ (R00114, EC 1.4.1.13). Catalysed by glutamate synthase (NADPH) large chain: gltB; glutamate synthase (NADPH) small chain: gltD.
  L-Glutamate <=> (S)-1-Pyrroline-5-carboxylate. (S)-1-Pyrroline-5-carboxylate + NAD+ + 2 H2O <=> L-Glutamate + NADH + H+ (R00707, EC 1.2.1.88). Catalysed by RHH-type transcriptional regulator, proline utilization regulon repressor / proline dehydrogenase / delta 1-pyrroline-5-carboxylate dehydrogenase: putA.
  2-Oxoglutarate <=> L-Glutamate. L-Glutamate + NAD+ + H2O <=> 2-Oxoglutarate + Ammonia + NADH + H+ (R00243, EC 1.4.1.2). Catalysed by glutamate dehydrogenase: gdhB (NCGM2_4185).
  Glyoxylate <=> 2-Hydroxy-3-oxopropanoate. 2 Glyoxylate <=> 2-Hydroxy-3-oxopropanoate + CO2 (R00013, EC 4.1.1.47). Catalysed by tartronate-semialdehyde synthase: gcl (NCGM2_2387).
  Glyoxylate <=> Glycolate. Glycolate + NADP+ <=> Glyoxylate + NADPH + H+ (R00465, EC 1.1.1.79). Catalysed by glyoxylate/hydroxypyruvate/2-ketogluconate reductase: NCGM2_5086.
  (4R)-4-Hydroxy-2-oxoglutarate <=> L-erythro-4-Hydroxyglutamate. L-erythro-4-Hydroxyglutamate + 2-Oxoglutarate <=> (4R)-4-Hydroxy-2-oxoglutarate + L-Glutamate (R05052, EC 2.6.1.1). Catalysed by aspartate aminotransferase: phhC.
  L-erythro-4-Hydroxyglutamate <=> L-1-Pyrroline-3-hydroxy-5-carboxylate. L-1-Pyrroline-3-hydroxy-5-carboxylate + NAD+ + 2 H2O <=> L-erythro-4-Hydroxyglutamate + NADH + H+ (R04444, EC 1.2.1.88). Catalysed by RHH-type transcriptional regulator, proline utilization regulon repressor / proline dehydrogenase / delta 1-pyrroline-5-carboxylate dehydrogenase: putA.
  L-erythro-4-Hydroxyglutamate <=> L-1-Pyrroline-3-hydroxy-5-carboxylate. L-1-Pyrroline-3-hydroxy-5-carboxylate + NADP+ + 2 H2O <=> L-erythro-4-Hydroxyglutamate + NADPH + H+ (R04445, EC 1.2.1.88). Catalysed by RHH-type transcriptional regulator, proline utilization regulon repressor / proline dehydrogenase / delta 1-pyrroline-5-carboxylate dehydrogenase: putA.
  L-erythro-4-Hydroxyglutamate <=> L-4-Hydroxyglutamate semialdehyde. L-erythro-4-Hydroxyglutamate + NADH + H+ <=> L-4-Hydroxyglutamate semialdehyde + NAD+ + H2O (R05051, EC 1.2.1.88). Catalysed by RHH-type transcriptional regulator, proline utilization regulon repressor / proline dehydrogenase / delta 1-pyrroline-5-carboxylate dehydrogenase: putA.
  Glyoxylate <=> Glycolate. Glycolate + Acceptor <=> Glyoxylate + Reduced acceptor (R00476, EC 1.1.99.14). Catalysed by glycolate dehydrogenase FAD-linked subunit: glcD; glycolate dehydrogenase FAD-binding subunit: glcE; glycolate dehydrogenase iron-sulfur subunit: glcF.
  Pyridoxine <=> Pyridoxine phosphate. ATP + Pyridoxine <=> ADP + Pyridoxine phosphate (R01909, EC 2.7.1.35). Catalysed by pyridoxine kinase: pdxY (NCGM2_6296).
  Hydroxypyruvate <=> 2-Hydroxy-3-oxopropanoate (R01394, EC 5.3.1.22). Catalysed by hydroxypyruvate isomerase: hyi (NCGM2_2386).
  Glycine <=> L-Threonine. L-Threonine <=> Glycine + Acetaldehyde (R00751, EC 4.1.2.48). Catalysed by threonine aldolase: NCGM2_1680, ltaA (NCGM2_6186).
  Glycine <=> Hydrogen cyanide. Glycine + 2 Acceptor <=> Hydrogen cyanide + CO2 + 2 Reduced acceptor (R05704, EC 1.4.99.5). Catalysed by hydrogen cyanide synthase HcnA: hcnA (NCGM2_3175); hydrogen cyanide synthase HcnB: hcnB (NCGM2_3176); hydrogen cyanide synthase HcnC: hcnC (NCGM2_3177).
  Ammonia <=> Hydroxylamine. Ammonia + NAD+ + H2O <=> Hydroxylamine + NADH + H+ (R00143, EC 1.7.99.1). Catalysed by nitrite reductase (NO-forming) / hydroxylamine reductase: nirS.
  Ammonia <=> Carbamoyl phosphate. ATP + Ammonia + HCO3- <=> ADP + Carbamoyl phosphate + H2O (R00150, EC 2.7.2.2). Catalysed by carbamate kinase: arcC (NCGM2_5929).
  Oxaloacetate <=> Pyruvate. Oxaloacetate <=> Pyruvate + CO2 (R00217, EC 4.1.1.112). Catalysed by oxaloacetate decarboxylase: bcpA (NCGM2_0654).
  Pyruvate <=> (S)-Lactate. (S)-Lactate + 2 Ferricytochrome c <=> Pyruvate + 2 Ferrocytochrome c + 2 H+ (R00196, EC 1.1.2.3). Catalysed by L-lactate dehydrogenase (cytochrome): lldD (NCGM2_0763), lldA (NCGM2_3393).
  Acetate <=> Acetyl-CoA. ATP + Acetate + CoA <=> ADP + Acetyl-CoA + Orthophosphate (R00229, EC 6.2.1.13). Catalysed by acetate---CoA ligase (ADP-forming): NCGM2_0540, pauA (NCGM2_1873).
  Acetate <=> Acetyl adenylate. ATP + Acetate <=> Diphosphate + Acetyl adenylate (R00316, EC 6.2.1.1). Catalysed by acetyl-CoA synthetase: acsB, acsA, NCGM2_3563.
  Acetyl adenylate <=> Acetyl-CoA. Acetyl adenylate + CoA <=> AMP + Acetyl-CoA (R00236, EC 6.2.1.1). Catalysed by acetyl-CoA synthetase: acsB, acsA, NCGM2_3563.
  Acetaldehyde <=> Acetate. Acetaldehyde + NAD+ + H2O <=> Acetate + NADH + H+ (R00710, EC 1.2.1.3). Catalysed by aldehyde dehydrogenase (NAD+): pchA.
  Acetaldehyde <=> Acetate. Acetaldehyde + NADP+ + H2O <=> Acetate + NADPH + H+ (R00711, EC 1.2.1.-). Catalysed by aldehyde dehydrogenase: NCGM2_2957, NCGM2_5221.
  Acetaldehyde <=> Phosphonoacetaldehyde. Phosphonoacetaldehyde + H2O <=> Acetaldehyde + Orthophosphate (R00747, EC 3.11.1.1). Catalysed by phosphonoacetaldehyde hydrolase: phnX (NCGM2_2197).
  Methylphosphonate <=> alpha-D-Ribose 1-methylphosphonate 5-triphosphate. ATP + Methylphosphonate <=> alpha-D-Ribose 1-methylphosphonate 5-triphosphate + Adenine (R10185, EC 2.7.8.37). Catalysed by alpha-D-ribose 1-methylphosphonate 5-triphosphate synthase subunit PhnL: phnL (NCGM2_4511); alpha-D-ribose 1-methylphosphonate 5-triphosphate synthase subunit PhnI: phnI (NCGM2_4514); alpha-D-ribose 1-methylphosphonate 5-triphosphate synthase subunit PhnH: phnH (NCGM2_4515); alpha-D-ribose 1-methylphosphonate 5-triphosphate synthase subunit PhnG: phnG (NCGM2_4516).
  alpha-D-Ribose 1-methylphosphonate 5-triphosphate <=> alpha-D-Ribose 1-methylphosphonate 5-phosphate. alpha-D-Ribose 1-methylphosphonate 5-triphosphate + H2O <=> alpha-D-Ribose 1-methylphosphonate 5-phosphate + Diphosphate (R10186, EC 3.6.1.63). Catalysed by alpha-D-ribose 1-methylphosphonate 5-triphosphate diphosphatase: phnM (NCGM2_4510).
  alpha-D-Ribose 1-methylphosphonate 5-phosphate <=> alpha-D-Ribose 1,2-cyclic phosphate 5-phosphate. alpha-D-Ribose 1-methylphosphonate 5-phosphate + S-Adenosyl-L-methionine + Reduced acceptor <=> alpha-D-Ribose 1,2-cyclic phosphate 5-phosphate + Methane + L-Methionine + 5'-Deoxyadenosine + Acceptor (R10204, EC 4.7.1.1). Catalysed by alpha-D-ribose 1-methylphosphonate 5-phosphate C-P lyase: phnJ (NCGM2_4513).
  alpha-D-Ribose 1,2-cyclic phosphate 5-phosphate <=> D-Ribose 1,5-bisphosphate. alpha-D-Ribose 1,2-cyclic phosphate 5-phosphate + H2O <=> D-Ribose 1,5-bisphosphate (R10205, EC 3.1.4.55). Catalysed by phosphoribosyl 1,2-cyclic phosphate phosphodiesterase: phnP (NCGM2_4508).
  D-Ribose 1,5-bisphosphate <=> 5-Phospho-alpha-D-ribose 1-diphosphate. D-Ribose 1,5-bisphosphate + ATP <=> 5-Phospho-alpha-D-ribose 1-diphosphate + ADP (R06836, EC 2.7.4.23). Catalysed by ribose 1,5-bisphosphokinase: phnN (NCGM2_4509).
  (R)-Lactate <=> Methylglyoxal. (R)-Lactate <=> Methylglyoxal + H2O (R09796, EC 4.2.1.130). Catalysed by D-lactate dehydratase / protein deglycase: yedU (NCGM2_2007).
  Acetyl phosphate <=> Acetate. Acetyl phosphate + H2O <=> Acetate + Orthophosphate (R00317, EC 3.6.1.7). Catalysed by acylphosphatase: NCGM2_1740.
  Pyruvate <=> Acetyl-CoA. Pyruvate + CoA + NAD+ <=> Acetyl-CoA + CO2 + NADH + H+ (R00209, EC 1.2.1.104). Catalysed by pyruvate dehydrogenase E1 component: aceE (NCGM2_0500); dihydrolipoyl dehydrogenase: lpd3, lpdG, lpdV; pyruvate dehydrogenase E2 component (dihydrolipoyllysine-residue acetyltransferase): aceF (NCGM2_0498), acoC (NCGM2_5355).
  Pyruvate <=> (R)-Lactate. (R)-Lactate + Acceptor <=> Pyruvate + Reduced acceptor (R00297, EC 1.1.99.6). Catalysed by D-lactate dehydrogenase: NCGM2_0762.
  Pyruvate <=> (R)-Lactate. (R)-Lactate + NAD+ <=> Pyruvate + NADH + H+ (R00704, EC 1.1.1.28). Catalysed by D-lactate dehydrogenase: ldhA (NCGM2_1710).
  Pyruvate <=> L-Cysteine. L-Cysteine + H2O <=> Hydrogen sulfide + Pyruvate + Ammonia (R00782, EC 4.4.1.1, 4.4.1.28). Catalysed by cystathionine gamma-lyase: NCGM2_5798; L-cysteine desulfidase: NCGM2_1923.
  L-Cystine <=> Thiocysteine. L-Cystine + H2O <=> Pyruvate + Ammonia + Thiocysteine (R02408, EC 4.4.1.1). Catalysed by cystathionine gamma-lyase: NCGM2_5798.
  L-Cysteate <=> 3-Sulfopyruvate. L-Cysteate + 2-Oxoglutarate <=> 3-Sulfopyruvate + L-Glutamate (R02433, EC 2.6.1.1). Catalysed by aspartate aminotransferase: phhC.
  D-Alanine <=> D-Alanyl-D-alanine. ATP + 2 D-Alanine <=> ADP + Orthophosphate + D-Alanyl-D-alanine (R01150, EC 6.3.2.4). Catalysed by D-alanine-D-alanine ligase: ddl (NCGM2_1193), ddlA (NCGM2_5400).
  Pyruvate <=> Mercaptopyruvate. Mercaptopyruvate + Thioredoxin <=> Hydrogen sulfide + Pyruvate + Thioredoxin disulfide (R03105, EC 2.8.1.2). Catalysed by thiosulfate/3-mercaptopyruvate sulfurtransferase: rhdA (NCGM2_0564), sseA (NCGM2_2177).
  Pyruvate <=> Acetate. Pyruvate + Ubiquinone + H2O <=> Acetate + Ubiquinol + CO2 (R03145, EC 1.2.5.1). Catalysed by pyruvate dehydrogenase (quinone): NCGM2_3081, poxB (NCGM2_6061).
  3-Sulfinylpyruvate <=> 3-Sulfino-L-alanine. 3-Sulfino-L-alanine + 2-Oxoglutarate <=> 3-Sulfinylpyruvate + L-Glutamate (R02619, EC 2.6.1.1). Catalysed by aspartate aminotransferase: phhC.
  L-Cysteine + [Enzyme]-cysteine <=> [Enzyme]-S-sulfanylcysteine. [Enzyme]-cysteine + L-Cysteine <=> [Enzyme]-S-sulfanylcysteine + L-Alanine (R07460, EC 2.8.1.7). Catalysed by cysteine desulfurase: iscS (NCGM2_3039), iscS (NCGM2_5001).
  Mercaptopyruvate <=> L-Cysteine. L-Cysteine + 2-Oxoglutarate <=> Mercaptopyruvate + Glutamate (R00896, EC 2.6.1.1). Catalysed by aspartate aminotransferase: phhC.
  Phosphoenolpyruvate <=> Pyruvate. Nucleoside triphosphate + Pyruvate <=> NDP + Phosphoenolpyruvate (R02320, EC 2.7.1.40). Catalysed by pyruvate kinase: pykA, pykF.
  Oxaloacetate <=> L-Aspartate. L-Aspartate + H2O + Oxygen <=> Oxaloacetate + Ammonia + Hydrogen peroxide (R00357, EC 1.4.3.16). Catalysed by L-aspartate oxidase: nadB.
  Glyoxylate <=> Glycolate. Glycolate + NAD+ <=> Glyoxylate + NADH + H+ (R00717, EC 1.1.1.29). Catalysed by glycerate dehydrogenase: hprA.
  2-Oxoglutarate <=> Succinyl-CoA. 2-Oxoglutarate + CoA + NAD+ <=> Succinyl-CoA + CO2 + NADH + H+ (R08549, EC 1.2.1.105). Catalysed by 2-oxoglutarate dehydrogenase E1 component: kgd; dihydrolipoyl dehydrogenase: lpd3, lpdG, lpdV; 2-oxoglutarate dehydrogenase E2 component (dihydrolipoamide succinyltransferase): sucB.
  D-Glutamate <=> D-Glutamine. D-Glutamine + H2O <=> D-Glutamate + Ammonia (R01579, EC 3.5.1.2, 3.5.1.38). Catalysed by glutaminase: glsA; glutamin-(asparagin-)ase: ansB.
  (3S)-Citramalyl-CoA <=> Itaconyl-CoA. (3S)-Citramalyl-CoA <=> Itaconyl-CoA + H2O (R02491, EC 4.2.1.56). Catalysed by itaconyl-CoA hydratase / mesaconyl-C4 CoA hydratase: NCGM2_1656.
  (3S)-Citramalyl-CoA <=> (S)-2-Methylmalate. Succinyl-CoA + (S)-2-Methylmalate <=> Succinate + (3S)-Citramalyl-CoA (R03154, EC 2.8.3.22). Catalysed by itaconate CoA-transferase: NCGM2_1660.
  Long-chain acyl-[acyl-carrier protein] <=> 5'-Methylthioadenosine. Acyl-[acyl-carrier protein] + S-Adenosyl-L-methionine <=> Acyl-carrier protein + 5'-Methylthioadenosine + N-Acyl-L-homoserine lactone (R08940, EC 2.3.1.184). Catalysed by acyl homoserine lactone synthase: lasI (NCGM2_2314); acyl homoserine lactone synthase: rhlI (NCGM2_4616).
  5'-Methylthioadenosine <=> 5'-S-Methyl-5'-thioinosine. 5'-Methylthioadenosine + H2O <=> 5'-S-Methyl-5'-thioinosine + Ammonia (R09660, EC 3.5.4.31). Catalysed by 5-methylthioadenosine/S-adenosylhomocysteine deaminase: NCGM2_4281.
  5'-S-Methyl-5'-thioinosine <=> S-Methyl-5-thio-D-ribose 1-phosphate. 5'-S-Methyl-5'-thioinosine + Orthophosphate <=> Hypoxanthine + S-Methyl-5-thio-D-ribose 1-phosphate (R09668, EC 2.4.2.44). Catalysed by 5'-methylthioinosine phosphorylase: NCGM2_4119.
  Succinate semialdehyde <=> 2,4-Dihydroxyhept-2-enedioate. Succinate semialdehyde + Pyruvate <=> 2,4-Dihydroxyhept-2-enedioate (R01647, EC 4.1.2.52). Catalysed by 4-hydroxy-2-oxoheptanedioate aldolase: hpcH (NCGM2_5329).
  2-Methylpropanoyl-CoA <=> 2-Methylprop-2-enoyl-CoA. 2-Methylpropanoyl-CoA + Acceptor <=> 2-Methylprop-2-enoyl-CoA + Reduced acceptor (R02661, EC 1.3.8.1, 1.3.8.7). Catalysed by butyryl-CoA dehydrogenase: acdA; acyl-CoA dehydrogenase: NCGM2_0521, NCGM2_0539, NCGM2_1657, NCGM2_2422, NCGM2_3206, NCGM2_3558.
  2-Methylprop-2-enoyl-CoA <=> (S)-3-Hydroxyisobutyryl-CoA. 2-Methylprop-2-enoyl-CoA + H2O <=> (S)-3-Hydroxyisobutyryl-CoA (R04224, EC 4.2.1.17). Catalysed by enoyl-CoA hydratase: NCGM2_2520, fadB; 3-hydroxyacyl-CoA dehydrogenase / enoyl-CoA hydratase / 3-hydroxybutyryl-CoA epimerase: fadB; 3-hydroxyacyl-CoA dehydrogenase / enoyl-CoA hydratase / 3-hydroxybutyryl-CoA epimerase / enoyl-CoA isomerase: fadB.
  (S)-3-Hydroxyisobutyrate <=> (S)-Methylmalonate semialdehyde. (S)-3-Hydroxyisobutyrate + NAD+ <=> (S)-Methylmalonate semialdehyde + NADH + H+ (R05066, EC 1.1.1.31). Catalysed by 3-hydroxyisobutyrate dehydrogenase: mmsB (NCGM2_4695).
  (S)-Methylmalonate semialdehyde <=> Propanoyl-CoA. (S)-Methylmalonate semialdehyde + CoA + NAD+ <=> Propanoyl-CoA + CO2 + NADH + H+ (R00935, EC 1.2.1.27). Catalysed by malonate-semialdehyde dehydrogenase (acetylating) / methylmalonate-semialdehyde dehydrogenase: mmsA, NCGM2_1473.
  (S)-Methylmalonate semialdehyde <=> Methylmalonate. (S)-Methylmalonate semialdehyde + NAD+ + H2O <=> Methylmalonate + NADH + H+ (R03869, EC 1.2.1.3). Catalysed by aldehyde dehydrogenase (NAD+): pchA.
  (S)-Methylmalonate semialdehyde <=> L-3-Aminoisobutanoate. L-Alanine + (S)-Methylmalonate semialdehyde <=> Pyruvate + L-3-Aminoisobutanoate (R04187, EC 2.6.1.18). Catalysed by beta-alanine--pyruvate transaminase: aptA, bioA.
  2-Methylpropanoyl-CoA <=> [Dihydrolipoyllysine-residue (2-methylpropanoyl)transferase] S-(2-methylpropanoyl)dihydrolipoyllysine. 2-Methylpropanoyl-CoA + Enzyme N6-(dihydrolipoyl)lysine <=> CoA + [Dihydrolipoyllysine-residue (2-methylpropanoyl)transferase] S-(2-methylpropanoyl)dihydrolipoyllysine (R02662, EC 2.3.1.168). Catalysed by 2-oxoisovalerate dehydrogenase E2 component (dihydrolipoyl transacylase): bkdB, NCGM2_4553.
  D-Phenylalanine <=> Phenylpyruvate. D-Phenylalanine + H2O + Quinone <=> Phenylpyruvate + Ammonia + Hydroquinone (R01374, EC 1.4.5.1). Catalysed by D-amino-acid dehydrogenase: NCGM2_0426, dadA (NCGM2_6068).
  Phenylpyruvate <=> 2-Hydroxyphenylacetate. Phenylpyruvate + Oxygen <=> 2-Hydroxyphenylacetate + CO2 (R01372, EC 1.13.11.27). Catalysed by 4-hydroxyphenylpyruvate dioxygenase: hpd.
  2-Phenylacetamide <=> Phenylacetic acid. 2-Phenylacetamide + H2O <=> Phenylacetic acid + Ammonia (R02540, EC 3.5.1.4). Catalysed by amidase: NCGM2_1262, NCGM2_1369, amiE (NCGM2_4497), NCGM2_5366.
  Phenylacetic acid <=> Phenylacetaldehyde. Phenylacetaldehyde + NAD+ + H2O <=> Phenylacetic acid + NADH + H+ (R02536, EC 1.2.1.39). Catalysed by phenylacetaldehyde dehydrogenase: styD (NCGM2_5274).
  2,5-Dihydroxybenzoate <=> Maleylpyruvate. 2,5-Dihydroxybenzoate + Oxygen <=> Maleylpyruvate (R02656, EC 1.13.11.4). Catalysed by gentisate 1,2-dioxygenase: gtdA (NCGM2_3472).
  3-Fumarylpyruvate <=> Fumarate + Pyruvate. 3-Fumarylpyruvate + H2O <=> Fumarate + Pyruvate (R01085, EC 3.7.1.20). Catalysed by fumarylpyruvate hydrolase: NCGM2_3473.
  L-Phenylalanine <=> N-Acetyl-L-phenylalanine. Acetyl-CoA + L-Phenylalanine <=> CoA + N-Acetyl-L-phenylalanine (R00693, EC 2.3.1.53). Catalysed by L-phenylalanine/L-methionine N-acetyltransferase: NCGM2_2270.
  L-Phenylalanine <=> L-Tyrosine. Tetrahydrobiopterin + L-Phenylalanine + Oxygen <=> Dihydrobiopterin + L-Tyrosine + H2O (R01795, EC 1.14.16.1). Catalysed by phenylalanine-4-hydroxylase: phhA (NCGM2_1648).
  4-Hydroxyphenylacetaldehyde <=> 4-Hydroxyphenylacetate. 4-Hydroxyphenylacetaldehyde + NAD+ + H2O <=> 4-Hydroxyphenylacetate + NADH + H+ (R02695, EC 1.2.1.39). Catalysed by phenylacetaldehyde dehydrogenase: styD.
  4-Hydroxyphenylacetate <=> 3,4-Dihydroxyphenylacetate. 4-Hydroxyphenylacetate + Oxygen + NADH + H+ <=> 3,4-Dihydroxyphenylacetate + NAD+ + H2O (R02698, EC 1.14.14.9). Catalysed by 4-hydroxyphenylacetate 3-monooxygenase: hpaA (NCGM2_5292); flavin reductase (NADH): hpaC.
  Mandelonitrile <=> Prunasin. Prunasin + H2O <=> Mandelonitrile + D-Glucose (R02558, EC 3.2.1.21). Catalysed by beta-glucosidase: bglX (NCGM2_2625); beta-glucosidase: NCGM2_0593.
  Prunasin <=> Amygdalin. Prunasin + D-Glucose <=> Amygdalin + H2O (R02985, EC 3.2.1.21). Catalysed by beta-glucosidase: bglX; beta-glucosidase: NCGM2_0593.
  Quercetin <=> Isoquercitrin. Isoquercitrin + H2O <=> Quercetin + beta-D-Glucose (R13065, EC 3.2.1.21). Catalysed by beta-glucosidase: bglX; beta-glucosidase: NCGM2_0593.
  Itaconate <=> Itaconyl-CoA. ATP + Itaconate + CoA <=> ADP + Orthophosphate + Itaconyl-CoA (R02404, EC 6.2.1.5). Catalysed by succinyl-CoA synthetase alpha subunit: sucD; succinyl-CoA synthetase beta subunit: sucC.
  Itaconate <=> Itaconyl-CoA. Succinyl-CoA + Itaconate <=> Succinate + Itaconyl-CoA (R02407, EC 2.8.3.-). Catalysed by itaconate CoA-transferase: NCGM2_1660.
  GTP <=> GMP. GTP + H2O <=> GMP + Diphosphate (R00426, EC 3.6.1.9). Catalysed by nucleoside triphosphate diphosphatase: mazG.
  GTP <=> Guanosine 3'-diphosphate 5'-triphosphate. ATP + GTP <=> AMP + Guanosine 3'-diphosphate 5'-triphosphate (R00429, EC 2.7.6.5). Catalysed by GTP pyrophosphokinase: relA (NCGM2_1717); GTP diphosphokinase / guanosine-3',5'-bis(diphosphate) 3'-diphosphatase: spoT (NCGM2_6103).
  Guanosine 3'-diphosphate 5'-triphosphate <=> Guanosine 3',5'-bis(diphosphate). Guanosine 3'-diphosphate 5'-triphosphate + H2O <=> Guanosine 3',5'-bis(diphosphate) + Orthophosphate (R03409, EC 3.6.1.11, 3.6.1.40). Catalysed by exopolyphosphatase / guanosine-5'-triphosphate,3'-diphosphate pyrophosphatase: ppx (NCGM2_6003).
  Guanosine 3',5'-bis(diphosphate) <=> GDP. Guanosine 3',5'-bis(diphosphate) + H2O <=> GDP + Diphosphate (R00336, EC 3.1.7.2). Catalysed by GTP diphosphokinase / guanosine-3',5'-bis(diphosphate) 3'-diphosphatase: spoT.
  GDP <=> GTP. GTP + Pyruvate <=> GDP + Phosphoenolpyruvate (R00430, EC 2.7.1.40). Catalysed by pyruvate kinase: pykA, pykF.
  GTP <=> 3',5'-Cyclic GMP. GTP <=> 3',5'-Cyclic GMP + Diphosphate (R00434, EC 4.6.1.1). Catalysed by adenylate cyclase: cyaB (NCGM2_4332); adenylate cyclase, class 1: cyaA (NCGM2_6035).
  Guanine <=> GMP. GMP + Diphosphate <=> Guanine + 5-Phospho-alpha-D-ribose 1-diphosphate (R01229, EC 2.4.2.22, 2.4.2.8). Catalysed by hypoxanthine phosphoribosyltransferase: hpt (NCGM2_0942); xanthine phosphoribosyltransferase: xpt (NCGM2_6062).
  Xanthine <=> Xanthosine 5'-phosphate. Xanthosine 5'-phosphate + Diphosphate <=> Xanthine + 5-Phospho-alpha-D-ribose 1-diphosphate (R02142, EC 2.4.2.22, 2.4.2.8). Catalysed by hypoxanthine phosphoribosyltransferase: hpt; xanthine phosphoribosyltransferase: xpt.
  Xanthosine 5'-phosphate <=> Xanthosine. Xanthosine 5'-phosphate + H2O <=> Xanthosine + Orthophosphate (R02719, EC 3.1.3.5). Catalysed by 5'/3'-nucleotidase: surE.
  Xanthosine <=> Xanthine. Xanthosine + Orthophosphate <=> Xanthine + alpha-D-Ribose 1-phosphate (R02297, EC 2.4.2.1). Catalysed by purine/pyrimidine-nucleoside phosphorylase: yaiE.
  dGTP <=> dGMP. dGTP + H2O <=> dGMP + Diphosphate (R01855, EC 3.6.1.-). Catalysed by XTP/dITP diphosphohydrolase: NCGM2_5812.
  dGTP <=> Deoxyguanosine. dGTP + H2O <=> Deoxyguanosine + Triphosphate (R01856, EC 3.1.5.1). Catalysed by dGTPase: dgt (NCGM2_1996), NCGM2_4163.
  Deoxyguanosine <=> dGMP. dGMP + H2O <=> Deoxyguanosine + Orthophosphate (R01968, EC 3.1.3.5). Catalysed by 5'/3'-nucleotidase: surE.
  GTP <=> dGTP. GTP + Formate <=> dGTP + CO2 + H2O (R11633, EC 1.1.98.6). Catalysed by ribonucleoside-triphosphate reductase (formate): nrdD (NCGM2_2839).
  Dihydrofolate <=> Folate. Dihydrofolate + NAD+ <=> Folate + NADH + H+ (R02235, EC 1.5.1.3). Catalysed by dihydrofolate reductase: folA.
  Folate <=> Tetrahydrofolate. Tetrahydrofolate + 2 NAD+ <=> Folate + 2 NADH + 2 H+ (R00937, EC 1.5.1.3). Catalysed by dihydrofolate reductase: folA.
  Tetrahydrofolate <=> 10-Formyltetrahydrofolate. 10-Formyltetrahydrofolate + H2O <=> Formate + Tetrahydrofolate (R00944, EC 3.5.1.10). Catalysed by formyltetrahydrofolate deformylase: purU (NCGM2_1290), purU2 (NCGM2_6193).
  Folinic acid <=> 5,10-Methenyltetrahydrofolate. ATP + Folinic acid + H+ <=> ADP + Orthophosphate + 5,10-Methenyltetrahydrofolate (R02301, EC 6.3.3.2). Catalysed by 5-formyltetrahydrofolate cyclo-ligase: NCGM2_5988.
  Tetrahydrofolate <=> 10-Formyltetrahydrofolate. L-Methionyl-tRNA + 10-Formyltetrahydrofolate <=> Tetrahydrofolate + N-Formylmethionyl-tRNA (R03940, EC 2.1.2.9). Catalysed by methionyl-tRNA formyltransferase: fmt (NCGM2_0017).
  Tetrahydrofolate <=> 5,10-Methenyltetrahydrofolate. 5'-Phosphoribosylglycinamide + 5,10-Methenyltetrahydrofolate + H2O <=> 5'-Phosphoribosyl-N-formylglycinamide + Tetrahydrofolate (R04326, EC 2.1.2.2). Catalysed by phosphoribosylglycinamide formyltransferase 1: purN.
  Folate <=> Tetrahydrofolate. Tetrahydrofolate + 2 NADP+ <=> Folate + 2 NADPH + 2 H+ (R00940, EC 1.5.1.3). Catalysed by dihydrofolate reductase: folA.
  Dihydrofolate <=> Folate. Dihydrofolate + NADP+ <=> Folate + NADPH + H+ (R02236, EC 1.5.1.3). Catalysed by dihydrofolate reductase: folA.
  L-Methionine <=> Methanethiol. O-Acetyl-L-homoserine + Methanethiol <=> L-Methionine + Acetate (R00651, EC 2.5.1.49). Catalysed by O-acetylhomoserine (thiol)-lyase: metY (NCGM2_0487).
